One subsystem of iJL197 (jclachance/iJL208), a genome-scale metabolic model of an organism or community that the file does not name: 8 reactions and 6 genes.

1. UTP-glucose-1-phosphate uridylyltransferase (irreversible), EC 2.7.7.64, 2.7.7.9
   D-Glucose 1-phosphate + H+ + UTP → Diphosphate + UDPglucose  (cytosol)
   Genes: hit1 [Mfl245]

2. UDP glycosyltransferase M. florum
   1,2-Diacyl-sn-glycerol + GDP-D-mannose + 2 UDP-N-acetyl-D-glucosamine + 5 UDPglucose → Capsular polysaccharide M. florum + GDP + 7 UDP  (cytosol)
   Genes: Mfl568

3. Capsular Polysaccharide flipase
   Capsular polysaccharide M. florum [cytosol] → Capsular polysaccharide M. florum [extracellular space]
   Genes: Mfl562

4. Phosphoglucomutase, EC 5.4.2.2, 5.4.2.5
   D-Glucose 1-phosphate ⇌ D-Glucose 6-phosphate  (cytosol)
   Genes: Mfl120

5. Phosphomannomutase, EC 5.4.2.8
   D-Mannose 1-phosphate ⇌ D-Mannose 6-phosphate  (cytosol)
   Genes: Mfl120

6. D-galactose transport via PEP:Pyr PTS
   D-galactose [extracellular space] + Phosphoenolpyruvate [cytosol] → D-Galactose-6-phosphate [cytosol] + Pyruvate [cytosol]
   Genes: ptsG_1 [Mfl214] and Mfl565

7. Phosphogalactomutase
   D-Galactose-6-phosphate ⇌ Alpha-D-Galactose 1-phosphate  (cytosol)
   Genes: Mfl120

8. Galactose 1 phosphate uridylyltransferase, EC 2.7.7.10, 2.7.7.64
   Alpha-D-Galactose 1-phosphate + H+ + UTP → Diphosphate + UDPgalactose  (cytosol)
   Genes: hit1 [Mfl245]

Genes: Mfl562, hit1, Mfl120, Mfl568, ptsG_1, Mfl565

Subsystem: Cell Enveloppe Biosynthesis